Purine metabolism in Gardnerella vaginalis
Subsystem of 2702.434 (emmamglass/bacterialvaginosis_interactions), a genome-scale metabolic model of Gardnerella vaginalis. It holds 61 reactions and 56 genes.
The model file names no subsystems; reactions are grouped by the subsystem or pathway that their identifiers have in BiGG, VMH, KEGG or MetaCyc, so a group may be only a fragment of its pathway.
The model names genes by KEGG entries, such as cst:CLOST_0588. These are probably homologs, not this organism's own genes.

1. 2'-Deoxyinosine-5'-triphosphate pyrophosphohydrolase (rxn02518_c), EC 3.6.1.-, 3.6.1.19
   dITP + H2O → dIMP + PPi + 2 H+  (cytosol)
   Genes: cst:CLOST_0588 or gvh:HMPREF9231_1158 or hadh:FRZ61_49710

2. GTP diphosphohydrolase (diphosphate-forming) (rxn33568_c), EC 3.6.1.19, 3.6.1.8
   GTP + H2O → PPi + 2 H+ + GMP  (cytosol)
   Genes: cst:CLOST_0588 or gvh:HMPREF9231_1158 or hadh:FRZ61_49710

3. Guanylate Kinase (rxn32176_c), EC 2.7.4.8
   GMP + ATP + H+ ⇌ GDP + ADP  (cytosol)
   Genes: gvg:HMPREF0421_20760

4. 5'-AMP nucleotidase (rxn30908_c), EC 3.1.3.5
   H2O + GMP ⇌ Guanosine + Phosphate  (cytosol)
   Genes: bih:BIP78_1623

5. Guanosine ribohydrolase (rxn15229_c), EC 3.2.2.1
   H2O + Guanosine ⇌ Guanine + beta-D-Ribofuranose  (cytosol)
   Genes: gvh:HMPREF9231_1032 or gvg:HMPREF0421_21146 or tta:Theth_1215

6. Diphosphate 5-Phospho-Alpha-D-Ribosyltransferase (rxn32386_c), EC 2.4.2.22, 2.4.2.7, 2.4.2.8
   Guanine + PRPP → PPi + H+ + GMP  (cytosol)
   Genes: syf:Synpcc7942_2454 or gvh:HMPREF9231_0433 or gvg:HMPREF0421_20854 or gvg:HMPREF0421_20441

7. Inosinase (rxn37600_c), EC 3.2.2.1, 3.2.2.2
   H2O + Inosine ⇌ HYXN + beta-D-Ribofuranose  (cytosol)
   Genes: gvh:HMPREF9231_1032 or gvg:HMPREF0421_21146 or tta:Theth_1215

8. Hypoxanthine Phosphoribosyltransferase (rxn32969_c), EC 2.4.2.8
   PRPP + HYXN → PPi + H+ + IMP  (cytosol)
   Genes: gvg:HMPREF0421_20441

9. IMP dehydrogenase (rxn27944_c), EC 1.1.1.205
   H2O + NAD + IMP ⇌ NADH + H+ + XMP  (cytosol)
   Genes: gvg:HMPREF0421_20803 or gvg:HMPREF0421_20943

10. Gmp Synthetase (rxn27919_c), EC 6.3.4.1, 6.3.5.2
   ATP + NH3 + XMP → PPi + AMP + 3 H+ + GMP  (cytosol)
   Genes: gvh:HMPREF9231_0973

11. GMP synthase (rxn38134_c), EC 6.3.5.2
   H2O + ATP + L-Glutamine + XMP → PPi + AMP + L-Glutamate + 3 H+ + GMP  (cytosol)
   Genes: gvh:HMPREF9231_0973

12. Xanthosine 5'-Phosphate Phosphohydrolase (rxn33762_c), EC 3.1.3.5
   H2O + XMP → Xanthosine + Phosphate  (cytosol)
   Genes: bih:BIP78_1623

13. RXN0-363 (rxn32246_c), EC 3.2.2.1, 3.2.2.8
   H2O + Xanthosine ⇌ XAN + D-Ribose  (cytosol)
   Genes: gvh:HMPREF9231_1032 or gvg:HMPREF0421_21146 or tta:Theth_1215

14. Xmp:Pyrophosphate Phosphoribosyltransferase (rxn33365_c), EC 2.4.2.22, 2.4.2.8
   PRPP + XAN → PPi + H+ + XMP  (cytosol)
   Genes: gvh:HMPREF9231_0433 or gvg:HMPREF0421_20441

15. 5'-AMP nucleotidase (rxn30907_c), EC 3.1.3.5, 3.1.3.99
   H2O + IMP ⇌ Inosine + Phosphate  (cytosol)
   Genes: bih:BIP78_1623

16. ADENYLOSUCCINATE-SYNTHASE-RXN (rxn27686_c), EC 6.3.4.4
   GTP + L-Aspartate + IMP → Adenylosuccinate + Phosphate + GDP + 2 H+  (cytosol)
   Genes: gvg:HMPREF0421_20055

17. 6-N-(1,2-dicarboxyethyl)AMP AMP-lyase (rxn27708_c), EC 4.3.2.2
   Adenylosuccinate ⇌ AMP + Fumarate  (cytosol)
   Genes: gvh:HMPREF9231_0908

18. 6-N-(1,2-Dicarboxyethyl)Amp Amp-Lyase (rxn35698_c), EC 4.3.2.2
   SAICAR ⇌ Fumarate + AICAR  (cytosol)
   Genes: gvh:HMPREF9231_0908

19. 10-Formyltetrahydrofolate:5'-phosphoribosyl-5-amino-4- (rxn27692_c), EC 2.1.2.3
   10-Formyltetrahydrofolate + AICAR ⇌ FAICAR + Tetrahydrofolate  (cytosol)
   Genes: gvh:HMPREF9231_0718

20. Phosphoribosylglycinamide Formyltransferase (rxn32750_c), EC 2.1.2.2
   10-Formyltetrahydrofolate + GAR ⇌ H+ + Tetrahydrofolate + N-Formyl-GAR  (cytosol)
   Genes: gvh:HMPREF9231_0696

21. Phosphoribosylformylglycinamidine Synthase (rxn32174_c), EC 6.3.5.3
   N-Formyl-GAR + H2O + ATP + L-Glutamine → ADP + Phosphate + L-Glutamate + H+ + 5'-Phosphoribosylformylglycinamidine  (cytosol)
   Genes: gvh:HMPREF9231_0694

22. Phosphoribosylformylglycinamidine Cyclo-Ligase (rxn32851_c), EC 6.3.3.1
   5'-Phosphoribosylformylglycinamidine + ATP ⇌ AIR + ADP + Phosphate + H+  (cytosol)
   Genes: erm:EYR00_11420 or clt:CM240_2724 or gvh:HMPREF9231_0692 or ruk:A4V00_16220

23. 5-Amino-1-(5-Phospho-D-Ribosyl)Imidazole:Carbon-Dioxide Ligase (Adp-Forming) (rxn05114_c), EC 6.3.4.18
   ATP + H2CO3 + AIR → 5-phosphoribosyl-5-carboxyaminoimidazole + ADP + Phosphate + 2 H+  (cytosol)
   Genes: gvg:HMPREF0421_20882

24. IMP 1,2-hydrolase (decyclizing) (rxn30710_c), EC 2.1.2.3, 3.5.4.10
   FAICAR → H2O + IMP  (cytosol)
   Genes: gvh:HMPREF9231_0718

25. N-Ribosyladenine Ribohydrolase (rxn37586_c), EC 3.2.2.1, 3.2.2.7
   H2O + Adenosine ⇌ Adenine + beta-D-Ribofuranose  (cytosol)
   Genes: gvh:HMPREF9231_1032 or gvg:HMPREF0421_21146 or tta:Theth_1215

26. ADENPRIBOSYLTRAN-RXN (rxn38024_c), EC 2.4.2.7, 2.4.2.8
   Adenine + PRPP → PPi + AMP + H+  (cytosol)
   Genes: syf:Synpcc7942_2454 or gvg:HMPREF0421_20854 or gvg:HMPREF0421_20441

27. Amp Phosphoribohydrolase (rxn15018_c), EC 3.2.2.4
   H2O + AMP ⇌ alpha-D-Ribose 5-phosphate + Adenine  (cytosol)
   Genes: prag:EKN56_03970

28. Inosine 5'-triphosphate pyrophosphohydrolase (rxn32148_c), EC 3.6.1.-, 3.6.1.19, 3.6.1.8
   ITP + H2O → IMP + PPi + 2 H+  (cytosol)
   Genes: cst:CLOST_0588 or gvh:HMPREF9231_1158 or hadh:FRZ61_49710

29. Gtp Diphosphokinase (rxn33193_c), EC 2.7.6.5
   ATP + GTP ⇌ Guanosine 5'-triphosphate,3'-diphosphate + AMP + 2 H+  (cytosol)
   Genes: gvg:HMPREF0421_21112 or gvh:HMPREF9231_0928

30. Guanosine-5'-Triphosphate,3'-Diphosphate Pyrophosphatase (rxn33412_c), EC 3.6.1.11, 3.6.1.40
   H2O + Guanosine 5'-triphosphate,3'-diphosphate → Phosphate + H+ + Guanosine 3',5'-bis(diphosphate)  (cytosol)
   Genes: gvh:HMPREF9231_0843

31. Guanosine-3',5'-bis(diphosphate) 3'-pyrophosphohydrolase (rxn33062_c), EC 3.1.7.2
   Guanosine 3',5'-bis(diphosphate) + H2O → PPi + GDP  (cytosol)
   Genes: gvh:HMPREF9231_0928

32. Sulfate Adenylyltransferase (rxn33490_c), EC 2.7.7.4
   APS + PPi → Sulfate + ATP  (cytosol)
   Genes: pmob:HG718_01310 or abq:ABAZ39_06030 or rpd:RPD_1153 or gak:X907_0578 or azt:TSH58p_03810 or rpe:RPE_1761

33. Adenylylsulfate Kinase (rxn27688_c), EC 2.7.1.25
   ATP + APS ⇌ 3-phosphoadenylylsulfate + ADP + H+  (cytosol)
   Genes: pmob:HG718_01310 or abq:ABAZ39_06030 or rpd:RPD_1153 or gak:X907_0578 or azt:TSH58p_03810 or rpe:RPE_1761

34. 1-(5'-Phosphoribosyl)-5-Amino-4-Imidazolecarboxamide:Pyrophosphate Phosphoribosyltransferase (rxn03039_c), EC 2.4.2.7
   5-Amino-4-imidazolecarboxyamide + PRPP → AICAR + PPi + H+  (cytosol)
   Genes: syf:Synpcc7942_2454 or gvg:HMPREF0421_20854

35. 5-carboxyamino-1-(5-phospho-D-ribosyl)imidazole carboxymutase (rxn05115_c), EC 5.4.99.18
   5'-Phosphoribosyl-4-carboxy-5-aminoimidazole → 5-phosphoribosyl-5-carboxyaminoimidazole + H+  (cytosol)
   Genes: gvg:HMPREF0421_20883

36. 5'-Nucleotidase (rxn31973_c), EC 3.1.3.5
   H2O + AMP → Adenosine + Phosphate  (cytosol)
   Genes: bih:BIP78_1623

37. 2'-Deoxyadenosine 5'-monophosphate phosphohydrolase (rxn33474_c), EC 3.1.3.5
   dAMP + H2O → Deoxyadenosine + Phosphate  (cytosol)
   Genes: bih:BIP78_1623

38. 3.6.4.9-RXN (rxn38233_c), EC 3.6.1.15, 3.6.1.3, 3.6.1.5
   H2O + ATP → ADP + Phosphate + H+  (cytosol)
   Genes: cben:EG339_12470 or cki:Calkr_2296 or cmq:B840_02390

39. Phosphoribosylaminoimidazole-Succinocarboxamide Synthetase (rxn37546_c), EC 6.3.2.6
   ATP + L-Aspartate + 5'-Phosphoribosyl-4-carboxy-5-aminoimidazole → SAICAR + ADP + Phosphate + 2 H+  (cytosol)
   Genes: gvh:HMPREF9231_0695

40. Adenylate Cyclase, Nucleus (rxn35429_c), EC 4.6.1.1
   ATP → cAMP + PPi + H+  (cytosol)
   Genes: ter:Tery_3412 or aba:Acid345_2395 or teh:GKE56_07695 or arp:NIES39_A07050

41. Guanylate Cyclase, Nucleus (rxn35443_c), EC 4.6.1.1, 4.6.1.2
   GTP → cGMP + PPi + H+  (cytosol)
   Genes: ter:Tery_3412 or aba:Acid345_2395 or teh:GKE56_07695 or arp:NIES39_A07050

42. 2'-Deoxyguanosine 5'-diphosphate:oxidized-thioredoxin (rxn30429_c), EC 1.17.4.1
   GDP + trdrd ⇌ H2O + dGDP + trdox  (cytosol)
   Genes: gvg:HMPREF0421_21333 or gvh:HMPREF9231_0189 or mev:Metev_0772

43. Dgmp Phosphotransferase (rxn32939_c), EC 2.7.4.12, 2.7.4.8
   dGMP + ATP + H+ ⇌ dGDP + ADP  (cytosol)
   Genes: gvg:HMPREF0421_20760

44. dATP:pyruvate O2-phosphotransferase (rxn35430_c), EC 2.7.1.40
   Phosphoenolpyruvate + H+ + dGDP ⇌ Pyruvate + dGTP  (cytosol)
   Genes: gvg:HMPREF0421_20976

45. GTP:pyruvate 2-O-phosphotransferase (rxn35442_c), EC 2.7.1.40
   GDP + Phosphoenolpyruvate + H+ ⇌ Pyruvate + GTP  (cytosol)
   Genes: gvg:HMPREF0421_20976

46. dATP:pyruvate 2-O-phosphotransferase (rxn35439_c), EC 2.7.1.40
   Phosphoenolpyruvate + H+ + dADP ⇌ dATP + Pyruvate  (cytosol)
   Genes: gvg:HMPREF0421_20976

47. 2'-Deoxyguanosine 5'-triphosphate diphosphohydrolase (rxn32974_c), EC 3.6.1.-, 3.6.1.19
   dGTP + H2O → PPi + 2 H+ + dGMP  (cytosol)
   Genes: cst:CLOST_0588 or gvh:HMPREF9231_1158 or hadh:FRZ61_49710

48. 2'-Deoxyguanosine 5'-monophosphate phosphohydrolase (rxn32378_c), EC 3.1.3.5
   H2O + dGMP → Deoxyguanosine + Phosphate  (cytosol)
   Genes: bih:BIP78_1623

49. dGTP triphosphohydrolase (rxn01352_c), EC 3.1.5.1
   H2O + dGTP ⇌ Triphosphate + Deoxyguanosine + H+  (cytosol)
   Genes: gvg:HMPREF0421_20910

50. 2'-Deoxyadenosine 5'-diphosphate:oxidized-thioredoxin (rxn30428_c), EC 1.17.4.1
   ADP + trdrd ⇌ dADP + H2O + trdox  (cytosol)
   Genes: gvg:HMPREF0421_21333 or gvh:HMPREF9231_0189 or mev:Metev_0772

51. Atp:Damp Phosphotransferase (rxn32473_c), EC 2.7.4.11, 2.7.4.3
   ATP + H+ + dAMP ⇌ ADP + dADP  (cytosol)
   Genes: gvg:HMPREF0421_21262

52. Adenylokinase (rxn27685_c), EC 2.7.4.3
   ATP + AMP + H+ ⇌ 2 ADP  (cytosol)
   Genes: gvg:HMPREF0421_21262

53. APS:ATP adenylyltransferase (rxn35431_c), EC 2.7.7.53
   ATP + APS → AppppA + Sulfate + H+  (cytosol)
   Genes: cef:CE0265 or salo:EF888_12865

54. P1,P4-Bis(5'-Adenosyl)-Tetraphosphate Adenylohydrolase (rxn00133_c), EC 3.6.1.17, 3.6.1.61
   H2O + AppppA ⇌ ATP + AMP + H+  (cytosol)
   Genes: pas:Pars_2202

55. ADP:ATP adenylyltransferase (rxn35428_c), EC 2.7.7.53
   ATP + ADP → Phosphate + H+ + AppppA  (cytosol)
   Genes: cef:CE0265 or salo:EF888_12865

56. Glutamine Ribosylpyrophosphate 5-Phosphate Amidotransferase (rxn28100_c), EC 2.4.2.14
   H2O + L-Glutamine + PRPP → PPi + L-Glutamate + H+ + 5-Phosphoribosylamine  (cytosol)
   Genes: gvg:HMPREF0421_20875

57. Phosphoribosylglycinamide Synthetase (rxn27916_c), EC 6.3.4.13
   Glycine + 5-Phosphoribosylamine + ATP → Phosphate + GAR + ADP + H+  (cytosol)
   Genes: gvg:HMPREF0421_20877

58. Adp-Ribose Pyrophosphatase (rxn28560_c), EC 3.6.1.-, 3.6.1.13, 3.6.1.21
   ADPribose + H2O → AMP + 2 H+ + ribose-5-phosphate  (cytosol)
   Genes: abf:AMK58_07700

59. P1,P4-Bis(5'-nucleosyl)-tetraphosphate nucleotidohydrolase (rxn02020_c), EC 3.6.1.17
   XppppX + H2O → H+ + XMP + XTP  (cytosol)
   Genes: pas:Pars_2202

60. XTP pyrophosphohydrolase (rxn01962_c), EC 3.6.1.-, 3.6.1.19, 3.6.1.66
   XTP + H2O → XMP + PPi + 2 H+  (cytosol)
   Genes: cst:CLOST_0588 or gvh:HMPREF9231_1158 or hadh:FRZ61_49710

61. Bis(5'-Nucleosyl)-Tetraphosphatase (Asymmetrical) (rxn32324_c), EC 3.6.1.17
   GppppG + H2O → GTP + H+ + GMP  (cytosol)
   Genes: pas:Pars_2202